phaeogem Ectocarpus sp6 SP: docosahexaenoate biosynthesis I (lower eukaryotes)
Organism: Ectocarpus
5 reactions and 16 genes.

- a [glycerolipid](7Z,10Z,13Z,16Z,19Z)-docosapentaenoate + dioxygen + 2 a ferrocytochrome b5 + 2 H+ => a [glycerolipid]-(4Z,7Z,10Z,13Z,16Z,19Z)-docosahexaenoate + 2 a ferricytochrome b5 + 2 H2O in the cytosol. RXN-12797, encoded by (Ecto_sp6_S_contig55_14142_1) or (Ecto_sp6_S_contig55_14143_1) or (Ecto_sp6_S_contig25_7587_1).
- NAD(P)H + H+ + (5Z,8Z,11Z,14Z,17Z)-3-oxodocosapentaenoyl-CoA => (3R,5Z,8Z,11Z,14Z,17Z)-3-hydroxydocosapentaenoyl-CoA + NAD(P)+ in the cytosol. RXN-13443, encoded by (Ecto_sp6_S_contig96_18668_1) or (Ecto_sp6_S_contig12_2148_1) or (Ecto_sp6_S_contig112_1558_1).
- (3R,5Z,8Z,11Z,14Z,17Z)-3-hydroxydocosapentaenoyl-CoA => (2E,7Z,10Z,13Z,16Z,19Z)-docosahexaenoyl-CoA + H2O in the cytosol. RXN-13444, encoded by (Ecto_sp6_S_contig74_16507_1) or (Ecto_sp6_S_contig59_14518_1).
- (2E,7Z,10Z,13Z,16Z,19Z)-docosahexaenoyl-CoA + a reduced two electron carrier => (7Z,10Z,13Z,16Z,19Z)-docosapentaenoyl-CoA + an oxidized electron carrier in the cytosol. RXN-13445, encoded by (Ecto_sp6_S_contig12_2194_1) or (Ecto_sp6_S_contig16_4543_1).
- a [glycerolipid]-(5Z,8Z,11Z,14Z,17Z)-icosapentaenoate + CoA <=> (5Z,8Z,11Z,14Z,17Z)-icosapentaenoyl-CoA + a glycerolipid in the cytosol. RXN-17688, encoded by (Ecto_sp6_S_contig1_100_1) or (Ecto_sp6_S_contig8_17036_1) or (Ecto_sp6_S_contig33_10020_1) or (Ecto_sp6_S_contig156_4294_1) or (Ecto_sp6_S_contig3_8758_1) or (Ecto_sp6_S_contig131_2956_1).

Genes: Ecto_sp6_S_contig55_14142_1, Ecto_sp6_S_contig55_14143_1, Ecto_sp6_S_contig25_7587_1, Ecto_sp6_S_contig96_18668_1, Ecto_sp6_S_contig12_2148_1, Ecto_sp6_S_contig112_1558_1, Ecto_sp6_S_contig74_16507_1, Ecto_sp6_S_contig59_14518_1, Ecto_sp6_S_contig12_2194_1, Ecto_sp6_S_contig16_4543_1, Ecto_sp6_S_contig1_100_1, Ecto_sp6_S_contig8_17036_1, Ecto_sp6_S_contig33_10020_1, Ecto_sp6_S_contig156_4294_1, Ecto_sp6_S_contig3_8758_1, Ecto_sp6_S_contig131_2956_1